bin9.mdl (vicru93/Community-scale-metabolic-modelling-in-AD): Glycerophospholipid metabolism
Organism: an organism or community that the file does not name
70 reactions and 16 genes.
The model file names no subsystems; reactions are grouped by the subsystem or pathway that their identifiers have in BiGG, VMH, KEGG or MetaCyc, so a group may be only a fragment of its pathway.

1. Lysophospholipase L1 (2-acylglycerophosphoethanolamine, n-C16:1) (periplasm), EC 3.1.1.5
   H2O + 1-Acyl-sn-glycero-3-phosphoethanolamine hexadec-9-enoyl <-> H+ + Glycerophosphoethanolamine + hexadecenoate  (cytosol)
   Genes: (Bifidobacterium_thermacidophilum.CDS.48 and Bifidobacterium_thermacidophilum.CDS.48_mRNA) or (Bifidobacterium_thermacidophilum.CDS.29 and Bifidobacterium_thermacidophilum.CDS.29_mRNA)
   MetaNetX MNXR142314

2. Lysophospholipase L2 (2-acylglycerophosphoethanolamine, n-C12:0), EC 3.1.1.5
   H2O + 2-Acyl-sn-glycero-3-phosphoethanolamine dodecanoyl <-> H+ + Glycerophosphoethanolamine + ddca  (cytosol)
   Genes: (Bifidobacterium_thermacidophilum.CDS.48 and Bifidobacterium_thermacidophilum.CDS.48_mRNA) or (Bifidobacterium_thermacidophilum.CDS.29 and Bifidobacterium_thermacidophilum.CDS.29_mRNA)
   MetaNetX MNXR142324

3. Lysophospholipase L1 (2-acylglycerophosphoethanolamine, n-C18:1) (periplasm), EC 3.1.1.5
   H2O + L-2-Lysophosphatidylethanolamine <-> H+ + Glycerophosphoethanolamine + octadecenoate  (cytosol)
   Genes: (Bifidobacterium_thermacidophilum.CDS.48 and Bifidobacterium_thermacidophilum.CDS.48_mRNA) or (Bifidobacterium_thermacidophilum.CDS.29 and Bifidobacterium_thermacidophilum.CDS.29_mRNA)
   MetaNetX MNXR142316

4. Lysophospholipase L2 (2-acylglycerophosphoethanolamine, n-C16:0), EC 3.1.1.5
   H2O + 2-Acyl-sn-glycero-3-phosphoethanolamine (n-C16:0) <-> H+ + Palmitate + Glycerophosphoethanolamine  (cytosol)
   Genes: (Bifidobacterium_thermacidophilum.CDS.48 and Bifidobacterium_thermacidophilum.CDS.48_mRNA) or (Bifidobacterium_thermacidophilum.CDS.29 and Bifidobacterium_thermacidophilum.CDS.29_mRNA)
   MetaNetX MNXR142327

5. Lysophospholipase L1 (2-acylglycerophosphotidate, n-C16:0) (periplasm), EC 3.1.1.5
   H2O + 1-hexadecanoyl-sn-glycerol 3-phosphate <-> 2 H+ + Glycerol-3-phosphate + Palmitate  (cytosol)
   Genes: (Bifidobacterium_thermacidophilum.CDS.48 and Bifidobacterium_thermacidophilum.CDS.48_mRNA) or (Bifidobacterium_thermacidophilum.CDS.29 and Bifidobacterium_thermacidophilum.CDS.29_mRNA)
   MetaNetX MNXR101144

6. Lysophospholipase L2 (2-acylglycerophosphotidate, n-C12:0), EC 3.1.1.5
   H2O + 2-dodecanoyl-sn-glycerol 3-phosphate <-> 2 H+ + Glycerol-3-phosphate + ddca  (cytosol)
   Genes: (Bifidobacterium_thermacidophilum.CDS.48 and Bifidobacterium_thermacidophilum.CDS.48_mRNA) or (Bifidobacterium_thermacidophilum.CDS.29 and Bifidobacterium_thermacidophilum.CDS.29_mRNA)
   MetaNetX MNXR135861

7. Lysophospholipase L1 (2-acylglycerophosphotidate, n-C12:0) (periplasm), EC 3.1.1.5
   H2O + 1-dodecanoyl-sn-glycerol 3-phosphate <-> H+ + Glycerol-3-phosphate + ddca  (cytosol)
   Genes: (Bifidobacterium_thermacidophilum.CDS.48 and Bifidobacterium_thermacidophilum.CDS.48_mRNA) or (Bifidobacterium_thermacidophilum.CDS.29 and Bifidobacterium_thermacidophilum.CDS.29_mRNA)
   MetaNetX MNXR135842

8. Lysophospholipase L2 (2-acylglycerophosphotidate, n-C18:1), EC 3.1.1.5
   H2O + 2-octadec-11-enoyl-sn-glycerol 3-phosphate <-> 2 H+ + Glycerol-3-phosphate + octadecenoate  (cytosol)
   Genes: (Bifidobacterium_thermacidophilum.CDS.48 and Bifidobacterium_thermacidophilum.CDS.48_mRNA) or (Bifidobacterium_thermacidophilum.CDS.29 and Bifidobacterium_thermacidophilum.CDS.29_mRNA)
   MetaNetX MNXR135865

9. Lysophospholipase L1 (2-acylglycerophosphotidate, n-C18:1) (periplasm), EC 3.1.1.5
   H2O + 1-octadec-11-enoyl-sn-glycerol 3-phosphate <-> 2 H+ + Glycerol-3-phosphate + octadecenoate  (cytosol)
   Genes: (Bifidobacterium_thermacidophilum.CDS.48 and Bifidobacterium_thermacidophilum.CDS.48_mRNA) or (Bifidobacterium_thermacidophilum.CDS.29 and Bifidobacterium_thermacidophilum.CDS.29_mRNA)
   MetaNetX MNXR135846

10. sn-Glycerol-3-phosphate:NADP+ 2-oxidoreductase, EC 1.1.1.94
   NADP + Glycerol-3-phosphate <-> NADPH + H+ + Glycerone-phosphate  (cytosol)
   Genes: Bifidobacterium_thermacidophilum.CDS.1557_mRNA and Bifidobacterium_thermacidophilum.CDS.1557
   Rhea 11094, 11098; KEGG R00844; MetaNetX MNXR99877

11. sn-Glycerol-3-phosphate:NAD+ 2-oxidoreductase, EC 1.1.1.8, 1.1.1.94
   NAD + Glycerol-3-phosphate <-> NADH + H+ + Glycerone-phosphate  (cytosol)
   Genes: Bifidobacterium_thermacidophilum.CDS.1557_mRNA and Bifidobacterium_thermacidophilum.CDS.1557
   Rhea 11095; KEGG R00842; MetaNetX MNXR99876

12. Phosphatidylglycerol synthase (n-C16:0), EC 2.7.8.5
   Glycerol-3-phosphate + CDP-1,2-dihexadecanoylglycerol <-> CMP + Phosphatidylglycerophosphate dihexadecanoyl  (cytosol)
   Genes: Bifidobacterium_thermacidophilum.CDS.160 and Bifidobacterium_thermacidophilum.CDS.160_mRNA
   MetaNetX MNXR102592

13. Phosphatidylglycerol synthase (n-C18:1), EC 2.7.8.5
   Glycerol-3-phosphate + CDP-1,2-dioctadec-11-enoylglycerol <-> CMP + Phosphatidylglycerophosphate dioctadec-11-enoyl  (cytosol)
   Genes: Bifidobacterium_thermacidophilum.CDS.160 and Bifidobacterium_thermacidophilum.CDS.160_mRNA
   MetaNetX MNXR135940

14. Lysophospholipase L2 (2-acylglycerophosphotidate, n-C18:0), EC 3.1.1.5
   H2O + 2-octadecanoyl-sn-glycerol 3-phosphate <-> 2 H+ + Glycerol-3-phosphate + ocdca  (cytosol)
   Genes: (Bifidobacterium_thermacidophilum.CDS.48 and Bifidobacterium_thermacidophilum.CDS.48_mRNA) or (Bifidobacterium_thermacidophilum.CDS.29 and Bifidobacterium_thermacidophilum.CDS.29_mRNA)
   MetaNetX MNXR101167

15. Lysophospholipase L1 (2-acylglycerophosphotidate, n-C18:0) (periplasm), EC 3.1.1.5
   H2O + 1-octadecanoyl-sn-glycerol 3-phosphate <-> H+ + Glycerol-3-phosphate + ocdca  (cytosol)
   Genes: (Bifidobacterium_thermacidophilum.CDS.48 and Bifidobacterium_thermacidophilum.CDS.48_mRNA) or (Bifidobacterium_thermacidophilum.CDS.29 and Bifidobacterium_thermacidophilum.CDS.29_mRNA)
   MetaNetX MNXR101146

16. Lysophospholipase L2 (2-acylglycerophosphotidate, n-C16:1), EC 3.1.1.5
   H2O + 2-hexadec-9-enoyl-sn-glycerol 3-phosphate <-> 2 H+ + Glycerol-3-phosphate + hexadecenoate  (cytosol)
   Genes: (Bifidobacterium_thermacidophilum.CDS.48 and Bifidobacterium_thermacidophilum.CDS.48_mRNA) or (Bifidobacterium_thermacidophilum.CDS.29 and Bifidobacterium_thermacidophilum.CDS.29_mRNA)
   MetaNetX MNXR135864

17. Phosphatidylglycerol synthase (n-C18:0), EC 2.7.8.5
   Glycerol-3-phosphate + CDP-1,2-dioctadecanoylglycerol <-> CMP + Phosphatidylglycerophosphate dioctadecanoyl  (cytosol)
   Genes: Bifidobacterium_thermacidophilum.CDS.160 and Bifidobacterium_thermacidophilum.CDS.160_mRNA
   MetaNetX MNXR102595

18. phosphatidylglycerol phosphate phosphatase (n-C18:0), EC 3.1.3.27
   H2O + Phosphatidylglycerophosphate dioctadecanoyl -> Phosphate + H+ + Phosphatidylglycerol dioctadecanoyl  (cytosol)
   MetaNetX MNXR102566

19. Lysophospholipase L2 (2-acylglycerophosphotidate, n-C16:0), EC 3.1.1.5
   H2O + 2-hexadecanoyl-sn-glycerol 3-phosphate <-> 2 H+ + Glycerol-3-phosphate + Palmitate  (cytosol)
   Genes: (Bifidobacterium_thermacidophilum.CDS.48 and Bifidobacterium_thermacidophilum.CDS.48_mRNA) or (Bifidobacterium_thermacidophilum.CDS.29 and Bifidobacterium_thermacidophilum.CDS.29_mRNA)
   MetaNetX MNXR101165

20. Phosphatidylglycerol synthase (n-C14:1), EC 2.7.8.5
   Glycerol-3-phosphate + CDP-1,2-ditetradec-7-enoylglycerol <-> CMP + Phosphatidylglycerophosphate ditetradec-7-enoyl  (cytosol)
   Genes: Bifidobacterium_thermacidophilum.CDS.160 and Bifidobacterium_thermacidophilum.CDS.160_mRNA
   MetaNetX MNXR135939

21. Lysophospholipase L2 (2-acylglycerophosphotidate, n-C14:0), EC 3.1.1.5
   H2O + 2-tetradecanoyl-sn-glycerol 3-phosphate <-> 2 H+ + Glycerol-3-phosphate + Myristic acid  (cytosol)
   Genes: (Bifidobacterium_thermacidophilum.CDS.48 and Bifidobacterium_thermacidophilum.CDS.48_mRNA) or (Bifidobacterium_thermacidophilum.CDS.29 and Bifidobacterium_thermacidophilum.CDS.29_mRNA)
   MetaNetX MNXR135862

22. Glycerophosphodiester phosphodiesterase (Glycerophosphoserine), EC 3.1.4.46
   H2O + Glycerophosphoserine <-> L-Serine + H+ + Glycerol-3-phosphate  (cytosol)
   Genes: Bifidobacterium_thermacidophilum.CDS.1758 and Bifidobacterium_thermacidophilum.CDS.1758_mRNA
   Rhea 29876; MetaNetX MNXR100412

23. Phosphatidylserine syntase (n-C18:0), EC 2.7.8.8
   L-Serine + CDP-1,2-dioctadecanoylglycerol -> CMP + 2 H+ + phosphatidylserine dioctadecanoyl  (cytosol)
   MetaNetX MNXR103271

24. Phosphatidylserine decarboxylase (n-C18:0), EC 4.1.1.65
   phosphatidylserine dioctadecanoyl + 2 H+ -> CO2 + phosphatidylethanolamine dioctadecanoyl  (cytosol)
   MetaNetX MNXR103234

25. Phosphatidylglycerol synthase (n-C14:0), EC 2.7.8.5
   Glycerol-3-phosphate + CDP-1,2-ditetradecanoylglycerol <-> CMP + Phosphatidylglycerophosphate ditetradecanoyl  (cytosol)
   Genes: Bifidobacterium_thermacidophilum.CDS.160 and Bifidobacterium_thermacidophilum.CDS.160_mRNA
   MetaNetX MNXR135938

26. Lysophospholipase L1 (2-acylglycerophosphotidate, n-C16:1) (periplasm), EC 3.1.1.5
   H2O + 1-hexadec-9-enoyl-sn-glycerol 3-phosphate <-> 2 H+ + Glycerol-3-phosphate + hexadecenoate  (cytosol)
   Genes: (Bifidobacterium_thermacidophilum.CDS.48 and Bifidobacterium_thermacidophilum.CDS.48_mRNA) or (Bifidobacterium_thermacidophilum.CDS.29 and Bifidobacterium_thermacidophilum.CDS.29_mRNA)
   MetaNetX MNXR135845

27. Lysophospholipase L1 (2-acylglycerophosphotidate, n-C14:0) (periplasm), EC 3.1.1.5
   H2O + 1-tetradecanoyl-sn-glycerol 3-phosphate <-> H+ + Glycerol-3-phosphate + Myristic acid  (cytosol)
   Genes: (Bifidobacterium_thermacidophilum.CDS.48 and Bifidobacterium_thermacidophilum.CDS.48_mRNA) or (Bifidobacterium_thermacidophilum.CDS.29 and Bifidobacterium_thermacidophilum.CDS.29_mRNA)
   MetaNetX MNXR135843

28. Phosphatidylglycerol synthase (n-C12:0), EC 2.7.8.5
   Glycerol-3-phosphate + CDP-1,2-didodecanoylglycerol <-> CMP + Phosphatidylglycerophosphate didodecanoyl  (cytosol)
   Genes: Bifidobacterium_thermacidophilum.CDS.160 and Bifidobacterium_thermacidophilum.CDS.160_mRNA
   MetaNetX MNXR135937

29. Phosphatidylglycerol synthase (n-C16:1), EC 2.7.8.5
   Glycerol-3-phosphate + CDP-1,2-dihexadec-9-enoylglycerol <-> CMP + Phosphatidylglycerophosphate dihexadec-9-enoyl  (cytosol)
   Genes: Bifidobacterium_thermacidophilum.CDS.160 and Bifidobacterium_thermacidophilum.CDS.160_mRNA
   MetaNetX MNXR102594

30. CTP:sn-glycerol-3-phosphate cytidylyltransferase, EC 2.7.7.39
   CTP + Glycerol-3-phosphate -> PPi + CDPglycerol  (cytosol)
   Rhea 13362, 13364; KEGG R00856; MetaNetX MNXR99872

31. Lysophospholipase L2 (2-acylglycerophosphoethanolamine, n-C14:0), EC 3.1.1.5
   H2O + 2-Acyl-sn-glycero-3-phosphoethanolamine tetradecanoyl <-> H+ + Glycerophosphoethanolamine + Myristic acid  (cytosol)
   Genes: (Bifidobacterium_thermacidophilum.CDS.48 and Bifidobacterium_thermacidophilum.CDS.48_mRNA) or (Bifidobacterium_thermacidophilum.CDS.29 and Bifidobacterium_thermacidophilum.CDS.29_mRNA)
   MetaNetX MNXR142325

32. Lysophospholipase L2 (2-acylglycerophosphoethanolamine, n-C18:1), EC 3.1.1.5
   H2O + 2-Acyl-sn-glycero-3-phosphoethanolamine octadec-11-enoyl <-> H+ + Glycerophosphoethanolamine + octadecenoate  (cytosol)
   Genes: (Bifidobacterium_thermacidophilum.CDS.48 and Bifidobacterium_thermacidophilum.CDS.48_mRNA) or (Bifidobacterium_thermacidophilum.CDS.29 and Bifidobacterium_thermacidophilum.CDS.29_mRNA)
   MetaNetX MNXR142330

33. Lysophospholipase L2 (2-acylglycerophosphoethanolamine, n-C18:0), EC 3.1.1.5
   H2O + 2-Acyl-sn-glycero-3-phosphoethanolamine (n-C18:0) <-> H+ + Glycerophosphoethanolamine + ocdca  (cytosol)
   Genes: (Bifidobacterium_thermacidophilum.CDS.48 and Bifidobacterium_thermacidophilum.CDS.48_mRNA) or (Bifidobacterium_thermacidophilum.CDS.29 and Bifidobacterium_thermacidophilum.CDS.29_mRNA)
   MetaNetX MNXR142329

34. Lysophospholipase L1 (2-acylglycerophosphoethanolamine, n-C14:0) (periplasm), EC 3.1.1.5
   H2O + 1-Acyl-sn-glycero-3-phosphoethanolamine tetradecanoyl <-> H+ + Glycerophosphoethanolamine + Myristic acid  (cytosol)
   Genes: (Bifidobacterium_thermacidophilum.CDS.48 and Bifidobacterium_thermacidophilum.CDS.48_mRNA) or (Bifidobacterium_thermacidophilum.CDS.29 and Bifidobacterium_thermacidophilum.CDS.29_mRNA)
   MetaNetX MNXR142311

35. Lysophospholipase L1 (2-acylglycerophosphoethanolamine, n-C12:0) (periplasm), EC 3.1.1.5
   H2O + 1-Acyl-sn-glycero-3-phosphoethanolamine dodecanoyl <-> H+ + Glycerophosphoethanolamine + ddca  (cytosol)
   Genes: (Bifidobacterium_thermacidophilum.CDS.48 and Bifidobacterium_thermacidophilum.CDS.48_mRNA) or (Bifidobacterium_thermacidophilum.CDS.29 and Bifidobacterium_thermacidophilum.CDS.29_mRNA)
   MetaNetX MNXR142310

36. sn-Glycero-3-phosphoethanolamine glycerophosphohydrolase, EC 3.1.4.46, 3.1.4.2
   H2O + Glycerophosphoethanolamine -> H+ + Glycerol-3-phosphate + Aminoethanol  (cytosol)
   Genes: Bifidobacterium_thermacidophilum.CDS.1758 and Bifidobacterium_thermacidophilum.CDS.1758_mRNA
   Rhea 29322; KEGG R01470; MetaNetX MNXR141883, MNXR100411

37. Lysophospholipase L1 (2-acylglycerophosphoethanolamine, n-C16:0) (periplasm), EC 3.1.1.5
   H2O + 1-Acyl-sn-glycero-3-phosphoethanolamine hexadecanoyl <-> H+ + Palmitate + Glycerophosphoethanolamine  (cytosol)
   Genes: (Bifidobacterium_thermacidophilum.CDS.48 and Bifidobacterium_thermacidophilum.CDS.48_mRNA) or (Bifidobacterium_thermacidophilum.CDS.29 and Bifidobacterium_thermacidophilum.CDS.29_mRNA)
   MetaNetX MNXR142313

38. Lysophospholipase L1 (2-acylglycerophosphoglycerol, n-C16:0) (periplasm), EC 3.1.1.5
   H2O + 1-Acyl-sn-glycero-3-phosphoglycerol hexadecanoyl <-> H+ + Palmitate + Glycerophosphoglycerol  (cytosol)
   Genes: (Bifidobacterium_thermacidophilum.CDS.48 and Bifidobacterium_thermacidophilum.CDS.48_mRNA) or (Bifidobacterium_thermacidophilum.CDS.29 and Bifidobacterium_thermacidophilum.CDS.29_mRNA)
   MetaNetX MNXR135857

39. Lysophospholipase L2 (2-acylglycerophosphoglycerol, n-C16:0), EC 3.1.1.5
   H2O + 2-Acyl-sn-glycero-3-phosphoglycerol hexadecanoyl <-> H+ + Palmitate + Glycerophosphoglycerol  (cytosol)
   Genes: (Bifidobacterium_thermacidophilum.CDS.48 and Bifidobacterium_thermacidophilum.CDS.48_mRNA) or (Bifidobacterium_thermacidophilum.CDS.29 and Bifidobacterium_thermacidophilum.CDS.29_mRNA)
   MetaNetX MNXR135888

40. Glycerophosphodiester phosphodiesterase (Glycerophosphoglycerol), EC 3.1.4.46
   H2O + Glycerophosphoglycerol -> H+ + Glycerol-3-phosphate + Glycerol  (cytosol)
   Genes: Bifidobacterium_thermacidophilum.CDS.1758 and Bifidobacterium_thermacidophilum.CDS.1758_mRNA
   Rhea 29908; MetaNetX MNXR100413

41. Lysophospholipase L1 (2-acylglycerophosphoglycerol, n-C16:1) (periplasm), EC 3.1.1.5
   H2O + 1-Acyl-sn-glycero-3-phosphoglycerol hexadec-9-enoyl <-> H+ + Glycerophosphoglycerol + hexadecenoate  (cytosol)
   Genes: (Bifidobacterium_thermacidophilum.CDS.48 and Bifidobacterium_thermacidophilum.CDS.48_mRNA) or (Bifidobacterium_thermacidophilum.CDS.29 and Bifidobacterium_thermacidophilum.CDS.29_mRNA)
   MetaNetX MNXR135858

42. Lysophospholipase L2 (2-acylglycerophosphoglycerol, n-C12:0), EC 3.1.1.5
   H2O + 2-Acyl-sn-glycero-3-phosphoglycerol dodecanoyl <-> H+ + ddca + Glycerophosphoglycerol  (cytosol)
   Genes: (Bifidobacterium_thermacidophilum.CDS.48 and Bifidobacterium_thermacidophilum.CDS.48_mRNA) or (Bifidobacterium_thermacidophilum.CDS.29 and Bifidobacterium_thermacidophilum.CDS.29_mRNA)
   MetaNetX MNXR135885

43. Lysophospholipase L1 (2-acylglycerophosphoglycerol, n-C12:0) (periplasm), EC 3.1.1.5
   H2O + 1-Acyl-sn-glycero-3-phosphoglycerol dodecanoyl <-> H+ + ddca + Glycerophosphoglycerol  (cytosol)
   Genes: (Bifidobacterium_thermacidophilum.CDS.48 and Bifidobacterium_thermacidophilum.CDS.48_mRNA) or (Bifidobacterium_thermacidophilum.CDS.29 and Bifidobacterium_thermacidophilum.CDS.29_mRNA)
   MetaNetX MNXR135854

44. Lysophospholipase L1 (2-acylglycerophosphoglycerol, n-C18:0) (periplasm), EC 3.1.1.5
   H2O + 1-Acyl-sn-glycero-3-phosphoglycerol octadecanoyl <-> H+ + ocdca + Glycerophosphoglycerol  (cytosol)
   Genes: (Bifidobacterium_thermacidophilum.CDS.48 and Bifidobacterium_thermacidophilum.CDS.48_mRNA) or (Bifidobacterium_thermacidophilum.CDS.29 and Bifidobacterium_thermacidophilum.CDS.29_mRNA)
   MetaNetX MNXR135859

45. Lysophospholipase L2 (2-acylglycerophosphoglycerol, n-C18:0), EC 3.1.1.5
   H2O + 2-Acyl-sn-glycero-3-phosphoglycerol octadecanoyl <-> H+ + ocdca + Glycerophosphoglycerol  (cytosol)
   Genes: (Bifidobacterium_thermacidophilum.CDS.48 and Bifidobacterium_thermacidophilum.CDS.48_mRNA) or (Bifidobacterium_thermacidophilum.CDS.29 and Bifidobacterium_thermacidophilum.CDS.29_mRNA)
   MetaNetX MNXR135890

46. Phospholipase A2 (phosphatidate, n-C18:0) (periplasm), EC 3.1.1.4
   2 H+ + ocdca + 1-octadecanoyl-sn-glycerol 3-phosphate -> H2O + 1,2-dioctadecanoyl-sn-glycerol 3-phosphate  (cytosol)
   MetaNetX MNXR102994

47. CDP-diacylglycerol synthetase (n-C18:0), EC 2.7.7.41
   CTP + 1,2-dioctadecanoyl-sn-glycerol 3-phosphate -> PPi + H+ + CDP-1,2-dioctadecanoylglycerol  (cytosol)
   Genes: Bifidobacterium_thermacidophilum.CDS.222 and Bifidobacterium_thermacidophilum.CDS.222_mRNA
   MetaNetX MNXR97160

48. Phosphatidate phosphatase (n-C18:0), EC 3.1.3.4
   H2O + 1,2-dioctadecanoyl-sn-glycerol 3-phosphate -> Phosphate + H+ + 1,2-Diacyl-sn-glycerol dioctadecanoyl  (cytosol)
   MetaNetX MNXR135916

49. Lysophospholipase L1 (2-acylglycerophosphoglycerol, n-C14:1) (periplasm), EC 3.1.1.5
   H2O + 1-Acyl-sn-glycero-3-phosphoglycerol tetradec-7-enoyl <-> H+ + Glycerophosphoglycerol + tetradecenoate  (cytosol)
   Genes: (Bifidobacterium_thermacidophilum.CDS.48 and Bifidobacterium_thermacidophilum.CDS.48_mRNA) or (Bifidobacterium_thermacidophilum.CDS.29 and Bifidobacterium_thermacidophilum.CDS.29_mRNA)
   MetaNetX MNXR135856

50. Lysophospholipase L2 (2-acylglycerophosphoglycerol, n-C14:0), EC 3.1.1.5
   H2O + 2-Acyl-sn-glycero-3-phosphoglycerol tetradecanoyl <-> H+ + Glycerophosphoglycerol + Myristic acid  (cytosol)
   Genes: (Bifidobacterium_thermacidophilum.CDS.48 and Bifidobacterium_thermacidophilum.CDS.48_mRNA) or (Bifidobacterium_thermacidophilum.CDS.29 and Bifidobacterium_thermacidophilum.CDS.29_mRNA)
   MetaNetX MNXR135886

51. Lysophospholipase L2 (2-acylglycerophosphoglycerol, n-C18:1), EC 3.1.1.5
   H2O + 2-Acyl-sn-glycero-3-phosphoglycerol octadec-11-enoyl <-> H+ + Glycerophosphoglycerol + octadecenoate  (cytosol)
   Genes: (Bifidobacterium_thermacidophilum.CDS.48 and Bifidobacterium_thermacidophilum.CDS.48_mRNA) or (Bifidobacterium_thermacidophilum.CDS.29 and Bifidobacterium_thermacidophilum.CDS.29_mRNA)
   MetaNetX MNXR135891

52. Lysophospholipase L1 (2-acylglycerophosphoglycerol, n-C14:0) (periplasm), EC 3.1.1.5
   H2O + 1-Acyl-sn-glycero-3-phosphoglycerol tetradecanoyl <-> H+ + Glycerophosphoglycerol + Myristic acid  (cytosol)
   Genes: (Bifidobacterium_thermacidophilum.CDS.48 and Bifidobacterium_thermacidophilum.CDS.48_mRNA) or (Bifidobacterium_thermacidophilum.CDS.29 and Bifidobacterium_thermacidophilum.CDS.29_mRNA)
   MetaNetX MNXR135855

53. Lysophospholipase L1 (2-acylglycerophosphoglycerol, n-C18:1) (periplasm), EC 3.1.1.5
   H2O + 1-Acyl-sn-glycero-3-phosphoglycerol octadec-11-enoyl <-> H+ + Glycerophosphoglycerol + octadecenoate  (cytosol)
   Genes: (Bifidobacterium_thermacidophilum.CDS.48 and Bifidobacterium_thermacidophilum.CDS.48_mRNA) or (Bifidobacterium_thermacidophilum.CDS.29 and Bifidobacterium_thermacidophilum.CDS.29_mRNA)
   MetaNetX MNXR135860

54. Lysophospholipase L2 (2-acylglycerophosphoglycerol, n-C16:1), EC 3.1.1.5
   H2O + 2-Acyl-sn-glycero-3-phosphoglycerol hexadec-9-enoyl <-> H+ + Glycerophosphoglycerol + hexadecenoate  (cytosol)
   Genes: (Bifidobacterium_thermacidophilum.CDS.48 and Bifidobacterium_thermacidophilum.CDS.48_mRNA) or (Bifidobacterium_thermacidophilum.CDS.29 and Bifidobacterium_thermacidophilum.CDS.29_mRNA)
   MetaNetX MNXR135889

55. Lysophospholipase L2 (2-acylglycerophosphoethanolamine, n-C16:1), EC 3.1.1.5
   H2O + 2-Acyl-sn-glycero-3-phosphoethanolamine hexadec-9-enoyl <-> H+ + Glycerophosphoethanolamine + hexadecenoate  (cytosol)
   Genes: (Bifidobacterium_thermacidophilum.CDS.48 and Bifidobacterium_thermacidophilum.CDS.48_mRNA) or (Bifidobacterium_thermacidophilum.CDS.29 and Bifidobacterium_thermacidophilum.CDS.29_mRNA)
   MetaNetX MNXR142328

56. Lysophospholipase L1 (2-acylglycerophosphoethanolamine, n-C14:1) (periplasm), EC 3.1.1.5
   H2O + 1-Acyl-sn-glycero-3-phosphoethanolamine tetradec-7-enoyl <-> H+ + Glycerophosphoethanolamine + tetradecenoate  (cytosol)
   Genes: (Bifidobacterium_thermacidophilum.CDS.48 and Bifidobacterium_thermacidophilum.CDS.48_mRNA) or (Bifidobacterium_thermacidophilum.CDS.29 and Bifidobacterium_thermacidophilum.CDS.29_mRNA)
   MetaNetX MNXR142312

57. 1-tetradecanoyl-sn-glycerol 3-phosphate O-acyltransferase (n-C14:0), EC 2.3.1.51
   H+ + Myristoyl-ACP + 1-tetradecanoyl-sn-glycerol 3-phosphate -> ACP + 1,2-ditetradecanoyl-sn-glycerol 3-phosphate  (cytosol)
   Genes: Bifidobacterium_thermacidophilum.CDS.1556_mRNA and Bifidobacterium_thermacidophilum.CDS.149_mRNA and Bifidobacterium_thermacidophilum.CDS.1556 and Bifidobacterium_thermacidophilum.CDS.149
   MetaNetX MNXR120588

58. CDP-diacylglycerol synthetase (n-C14:0), EC 2.7.7.41
   CTP + 1,2-ditetradecanoyl-sn-glycerol 3-phosphate -> PPi + H+ + CDP-1,2-ditetradecanoylglycerol  (cytosol)
   Genes: Bifidobacterium_thermacidophilum.CDS.222 and Bifidobacterium_thermacidophilum.CDS.222_mRNA
   MetaNetX MNXR97155

59. CDP-diacylglycerol synthetase (n-C14:1), EC 2.7.7.41
   CTP + 1,2-ditetradec-7-enoyl-sn-glycerol 3-phosphate -> PPi + H+ + CDP-1,2-ditetradec-7-enoylglycerol  (cytosol)
   Genes: Bifidobacterium_thermacidophilum.CDS.222 and Bifidobacterium_thermacidophilum.CDS.222_mRNA
   MetaNetX MNXR97156

60. sn-Glycero-3-phosphocholine glycerophosphohydrolase, EC 3.1.4.46, 3.1.4.2
   H2O + Glycerophosphocholine -> H+ + Glycerol-3-phosphate + Choline  (cytosol)
   Genes: Bifidobacterium_thermacidophilum.CDS.1758 and Bifidobacterium_thermacidophilum.CDS.1758_mRNA
   Rhea 16062, 16064; KEGG R01030; MetaNetX MNXR100410, MNXR141159

61. Lysophospholipase L1 (2-acylglycerophosphotidate, n-C14:1) (periplasm), EC 3.1.1.5
   H2O + 1-tetradec-7-enoyl-sn-glycerol 3-phosphate -> 2 H+ + Glycerol-3-phosphate + tetradecenoate  (cytosol)
   Genes: (Bifidobacterium_thermacidophilum.CDS.48 and Bifidobacterium_thermacidophilum.CDS.48_mRNA) or (Bifidobacterium_thermacidophilum.CDS.29 and Bifidobacterium_thermacidophilum.CDS.29_mRNA)
   MetaNetX MNXR135844

62. CDP-diacylglycerol synthetase (n-C12:0), EC 2.7.7.41
   CTP + 1,2-didodecanoyl-sn-glycerol 3-phosphate -> PPi + H+ + CDP-1,2-didodecanoylglycerol  (cytosol)
   Genes: Bifidobacterium_thermacidophilum.CDS.222 and Bifidobacterium_thermacidophilum.CDS.222_mRNA
   MetaNetX MNXR97154

63. CDP-diacylglycerol synthetase (n-C16:1), EC 2.7.7.41
   CTP + 1,2-dihexadec-9-enoyl-sn-glycerol 3-phosphate -> PPi + H+ + CDP-1,2-dihexadec-9-enoylglycerol  (cytosol)
   Genes: Bifidobacterium_thermacidophilum.CDS.222 and Bifidobacterium_thermacidophilum.CDS.222_mRNA
   MetaNetX MNXR97159

64. Lysophospholipase L2 (2-acylglycerophosphoglycerol, n-C14:1), EC 3.1.1.5
   H2O + 2-Acyl-sn-glycero-3-phosphoglycerol tetradec-7-enoyl -> H+ + Glycerophosphoglycerol + tetradecenoate  (cytosol)
   Genes: (Bifidobacterium_thermacidophilum.CDS.48 and Bifidobacterium_thermacidophilum.CDS.48_mRNA) or (Bifidobacterium_thermacidophilum.CDS.29 and Bifidobacterium_thermacidophilum.CDS.29_mRNA)
   MetaNetX MNXR135887

65. 1-octadec-7-enoyl-sn-glycerol 3-phosphate O-acyltransferase (n-C18:1), EC 2.3.1.51
   H+ + Octadecenoyl-ACP + 1-octadec-11-enoyl-sn-glycerol 3-phosphate -> ACP + 1,2-dioctadec-11-enoyl-sn-glycerol 3-phosphate  (cytosol)
   Genes: Bifidobacterium_thermacidophilum.CDS.1556_mRNA and Bifidobacterium_thermacidophilum.CDS.149_mRNA and Bifidobacterium_thermacidophilum.CDS.1556 and Bifidobacterium_thermacidophilum.CDS.149
   MetaNetX MNXR135729

66. CDP-diacylglycerol synthetase (n-C18:1), EC 2.7.7.41
   CTP + 1,2-dioctadec-11-enoyl-sn-glycerol 3-phosphate -> PPi + H+ + CDP-1,2-dioctadec-11-enoylglycerol  (cytosol)
   Genes: Bifidobacterium_thermacidophilum.CDS.222 and Bifidobacterium_thermacidophilum.CDS.222_mRNA
   MetaNetX MNXR97161

67. Lysophospholipase L2 (2-acylglycerophosphoethanolamine, n-C14:1), EC 3.1.1.5
   H2O + 2-Acyl-sn-glycero-3-phosphoethanolamine tetradec-7-enoyl -> H+ + Glycerophosphoethanolamine + tetradecenoate  (cytosol)
   Genes: (Bifidobacterium_thermacidophilum.CDS.48 and Bifidobacterium_thermacidophilum.CDS.48_mRNA) or (Bifidobacterium_thermacidophilum.CDS.29 and Bifidobacterium_thermacidophilum.CDS.29_mRNA)
   MetaNetX MNXR142326

68. CDP-diacylglycerol synthetase (n-C16:0), EC 2.7.7.41
   CTP + 1,2-dihexadecanoyl-sn-glycerol 3-phosphate -> PPi + H+ + CDP-1,2-dihexadecanoylglycerol  (cytosol)
   Genes: Bifidobacterium_thermacidophilum.CDS.222 and Bifidobacterium_thermacidophilum.CDS.222_mRNA
   MetaNetX MNXR97157

69. Lysophospholipase L1 (2-acylglycerophosphoethanolamine, n-C18:0) (periplasm), EC 3.1.1.5
   H2O + H+ + L-2-Lysophosphatidylethanolamine -> Glycerophosphoethanolamine + ocdca  (cytosol)
   Genes: (Bifidobacterium_thermacidophilum.CDS.48 and Bifidobacterium_thermacidophilum.CDS.48_mRNA) or (Bifidobacterium_thermacidophilum.CDS.29 and Bifidobacterium_thermacidophilum.CDS.29_mRNA)
   MetaNetX MNXR142315

70. Lysophospholipase L2 (2-acylglycerophosphotidate, n-C14:1), EC 3.1.1.5
   H2O + 2-tetradec-7-enoyl-sn-glycerol 3-phosphate -> 2 H+ + Glycerol-3-phosphate + tetradecenoate  (cytosol)
   Genes: (Bifidobacterium_thermacidophilum.CDS.48 and Bifidobacterium_thermacidophilum.CDS.48_mRNA) or (Bifidobacterium_thermacidophilum.CDS.29 and Bifidobacterium_thermacidophilum.CDS.29_mRNA)
   MetaNetX MNXR135863

Genes: Bifidobacterium_thermacidophilum.CDS.48, Bifidobacterium_thermacidophilum.CDS.48_mRNA, Bifidobacterium_thermacidophilum.CDS.29, Bifidobacterium_thermacidophilum.CDS.29_mRNA, Bifidobacterium_thermacidophilum.CDS.1556_mRNA, Bifidobacterium_thermacidophilum.CDS.149_mRNA, Bifidobacterium_thermacidophilum.CDS.1556, Bifidobacterium_thermacidophilum.CDS.149, Bifidobacterium_thermacidophilum.CDS.222, Bifidobacterium_thermacidophilum.CDS.222_mRNA, Bifidobacterium_thermacidophilum.CDS.1758, Bifidobacterium_thermacidophilum.CDS.1758_mRNA, Bifidobacterium_thermacidophilum.CDS.1557_mRNA, Bifidobacterium_thermacidophilum.CDS.1557, Bifidobacterium_thermacidophilum.CDS.160, Bifidobacterium_thermacidophilum.CDS.160_mRNA